Porphyrin and chlorophyll metabolism in Legionella longbeachae serogroup 1 (strain NSW150)
Subsystem of Path2Models BMID000000140243, a genome-scale metabolic model of Legionella longbeachae serogroup 1 (strain NSW150). It holds 15 reactions and 23 genes.
The model assigns no subsystems; reactions are grouped by the KEGG pathway of their KEGG reaction, so a group may be only a fragment of its pathway. Arrows are two-way because the pipeline did not curate directions.

1. protoheme IX farnesyltransferase (MNXR55622_i), EC 2.5.1.-
   H2O + heme b + Farnesyl diphosphate ⇌ diphosphate(3-) + ferroheme o  (intracellular)
   Genes: cyoE [LLO_2813]

2. R07412 (MNXR2936_i)
   ferroheme o ⇌ heme a  (intracellular)
   Genes: LLO_RS14255 [LLO_2814]

3. L-glutamate:tRNA(Glu) ligase (AMP-forming) (MNXR48752_i), EC 6.1.1.17, 6.1.1.24
   ATP + L-glutamate + tRNA(Glu) ⇌ diphosphate(3-) + AMP + L-glutamyl-tRNA(Glu)  (intracellular)
   Genes: gltX [LLO_1236] or MetaCyc_GJAR_1318_MONOMER

4. L-glutamate-semialdehyde: NADP+ oxidoreductase(L-glutamyl-tRNA(Glu)-forming) (MNXR48203_i), EC 1.2.1.70
   H(+) + NADPH + L-glutamyl-tRNA(Glu) ⇌ (S)-4-amino-5-oxopentanoic acid zwitterion + NADP(+) + tRNA(Glu)  (intracellular)
   Genes: hemA [LLO_0560] or MetaCyc_GJAR_594_MONOMER

5. (S)-4-Amino-5-oxopentanoate 4,5-aminomutase (MNXR2422_i), EC 5.4.3.8
   5-aminolevulinate ⇌ (S)-4-amino-5-oxopentanoic acid zwitterion  (intracellular)
   Genes: hemL [LLO_1552] or MetaCyc_GJAR_1660_MONOMER

6. protoheme ferro-lyase (protoporphyrin-forming) (MNXR55401_i), EC 4.99.1.1
   2 H(+) + heme b ⇌ Fe(2+) + Protoporphyrin  (intracellular)
   Genes: hemH [LLO_2798] or MetaCyc_GJAR_3009_MONOMER

7. protoporphyrinogen-IX:oxygen oxidoreductase (MNXR56673_i), EC 1.3.3.4
   3 hydrogen peroxide + Protoporphyrin ⇌ protoporphyrinogen(2-) + 3 dioxygen  (intracellular)
   Genes: MetaCyc_GJAR_142_MONOMER or MetaCyc_GJAR_339_MONOMER

8. Coproporphyrinogen:oxygen oxidoreductase(decarboxylating) (MNXR1272_i), EC 1.3.3.3
   2 H(+) + dioxygen + coproporphyrinogen III(4-) ⇌ 2 CO(2) + 2 H2O + protoporphyrinogen(2-)  (intracellular)
   Genes: hemF [LLO_1316] or hemW [LLO_2852] or MetaCyc_GJAR_1413_MONOMER

9. coproporphyrinogen-III:S-adenosyl-L-methionine oxidoreductase(decarboxylating) (MNXR1273_i), EC 1.3.99.22
   2 CO(2) + 2 5'-deoxyadenosine + protoporphyrinogen(2-) + 2 L-methionine zwitterion ⇌ 2 S-adenosyl-L-methionine + coproporphyrinogen III(4-)  (intracellular)
   Genes: hemW [LLO_2852] or hemF [LLO_1316] or MetaCyc_GJAR_3066_MONOMER

10. S-adenosyl-L-methionine:uroporphyrin-III C-methyltransferase (MNXR32574_i), EC 2.1.1.107
   H(+) + 2 S-adenosyl-L-homocysteine + dihydrosirohydrochlorin ⇌ 2 S-adenosyl-L-methionine + uroporphyrinogen III(8-)  (intracellular)
   Genes: LLO_RS01670 [LLO_0323]

11. Uroporphyrinogen-III carboxy-lyase (MNXR5288_i), EC 4.1.1.37
   4 H(+) + uroporphyrinogen III(8-) ⇌ 4 CO(2) + coproporphyrinogen III(4-)  (intracellular)
   Genes: hemE [LLO_2510] or MetaCyc_GJAR_2696_MONOMER

12. Uroporphyrinogen I carboxy-lyase (MNXR5289_i), EC 4.1.1.37
   4 H(+) + uroporphyrinogen I ⇌ 4 CO(2) + coproporphyrinogen I  (intracellular)
   Genes: hemE [LLO_2510] or MetaCyc_GJAR_2696_MONOMER

13. Hydroxymethylbilane hydro-lyase(cyclizing) (MNXR5287_i), EC 4.2.1.75
   H2O + uroporphyrinogen III(8-) ⇌ preuroporphyrinogen(8-)  (intracellular)
   Genes: LLO_RS01675 [LLO_0324]

14. porphobilinogen:(4-[2-carboxyethyl]-3-[carboxymethyl]pyrrol-2-yl)methyltransferase (hydrolysing) (MNXR2980_i), EC 2.5.1.61, 4.2.1.24, 4.3.1.8
   H2O + 4 porphobilinogen(1-) ⇌ 4 NH4(+) + preuroporphyrinogen(8-)  (intracellular)
   Genes: hemC [LLO_0325]

15. 5-aminolevulinate hydro-lyase (adding 5-aminolevulinate and cyclizing; porphobilinogen-forming) (MNXR4380_i), EC 4.2.1.24
   H(+) + 2 H2O + porphobilinogen(1-) ⇌ 2 5-aminolevulinate  (intracellular)
   Genes: hemB [LLO_1105] or MetaCyc_GJAR_1183_MONOMER